Benzoate degradation - Pantoea sp. X85
KEGG pathway pane00362
Organism: Pantoea sp. X85 (Prokaryotes > Bacteria > Enterobacteria > Pantoea)
Projected from a reference pathway through KEGG orthologs, so not all of it need apply to this organism.
Only part of this genome's gene assignments is listed here.
Class: Metabolism > Xenobiotics biodegradation and metabolism

Reactions
3-Oxoadipyl-CoA => Succinyl-CoA + Acetyl-CoA. Succinyl-CoA + Acetyl-CoA <=> CoA + 3-Oxoadipyl-CoA (R00829, EC 2.3.1.16). Catalysed by acetyl-CoA acyltransferase: fadA (P6287_01035), fadI (P6287_13295).
3-Hydroxypimeloyl-CoA => 3-Oxopimeloyl-CoA. 3-Hydroxypimeloyl-CoA + NAD+ <=> 3-Oxopimeloyl-CoA + NADH + H+ (R05305, EC 1.1.1.35). Catalysed by 3-hydroxyacyl-CoA dehydrogenase / enoyl-CoA hydratase / 3-hydroxybutyryl-CoA epimerase: fadJ (P6287_13290); 3-hydroxyacyl-CoA dehydrogenase / enoyl-CoA hydratase / 3-hydroxybutyryl-CoA epimerase / enoyl-CoA isomerase: fadB (P6287_01040).
3-Oxopimeloyl-CoA => Glutaryl-CoA. 3-Oxopimeloyl-CoA + CoA <=> Glutaryl-CoA + Acetyl-CoA (R05586, EC 2.3.1.16). Catalysed by acetyl-CoA acyltransferase: fadA, fadI.
Crotonoyl-CoA => (S)-3-Hydroxybutanoyl-CoA. (S)-3-Hydroxybutanoyl-CoA <=> Crotonoyl-CoA + H2O (R03026, EC 4.2.1.17). Catalysed by 3-hydroxyacyl-CoA dehydrogenase / enoyl-CoA hydratase / 3-hydroxybutyryl-CoA epimerase: fadJ; 3-hydroxyacyl-CoA dehydrogenase / enoyl-CoA hydratase / 3-hydroxybutyryl-CoA epimerase / enoyl-CoA isomerase: fadB.
Acetoacetyl-CoA => Acetyl-CoA. 2 Acetyl-CoA <=> CoA + Acetoacetyl-CoA (R00238, EC 2.3.1.16). Catalysed by acetyl-CoA acyltransferase: fadA, fadI.
(1E)-4-Oxobut-1-ene-1,2,4-tricarboxylate => 4-Carboxy-4-hydroxy-2-oxoadipate. 4-Carboxy-4-hydroxy-2-oxoadipate <=> (1E)-4-Oxobut-1-ene-1,2,4-tricarboxylate + H2O (R04478, EC 4.2.1.83). Catalysed by 4-oxalomesaconate hydratase: galB (P6287_11025).
